1305786.3 (emmamglass/ProbioticsAndWomensHealth): Transport
Organism: Kingella kingae KK12
38 reactions.
The model file names no subsystems; reactions are grouped by the subsystem or pathway that their identifiers have in BiGG, VMH, KEGG or MetaCyc, so a group may be only a fragment of its pathway.

1. calcium efflux  via ABC system, EC 3.6.3.-, 3.6.3.8, 7.2.2.h
   H2O [extracellular] + Ca2+ [extracellular] + ATP [cytosol] <-> Ca2+ [cytosol] + ADP [cytosol] + Phosphate [cytosol] + H+ [cytosol]

2. Pantothenate transport via diffusion (extracellular to periplasm)
   PAN [extracellular] <-> PAN [cytosol]

3. Cotransport of L-phenylalanine and H+
   2 L-Phenylalanine [extracellular] + 2 H+ [extracellular] <-> 2 L-Phenylalanine [cytosol] + 2 H+ [cytosol]

4. deoxycytidine transport via diffusion (extracellular to periplasm)
   Deoxycytidine [extracellular] <-> Deoxycytidine [cytosol]

5. Chloride/Proton Antiport
   2 Cl- [extracellular] + H+ [extracellular] <-> H+ [cytosol] + 2 Cl- [cytosol]

6. Folate Transport (Plasma Membrane)
   Folate [extracellular] <-> Folate [cytosol]

7. Thiamine transport via diffusion (extracellular to periplasm)
   Thiamin [extracellular] <-> Thiamin [cytosol]

8. Vitamin B6 Transport (Plasma Membrane)
   Pyridoxol [extracellular] <-> Pyridoxol [cytosol]

9. Biotin ABC transporter
   BIOT [extracellular] + H2O [extracellular] + ATP [cytosol] -> ADP [cytosol] + Phosphate [cytosol] + H+ [cytosol] + BIOT [cytosol]

10. adenosine transport via diffusion (extracellular to periplasm)
   Adenosine [extracellular] <-> Adenosine [cytosol]

11. Nonpolar-Amino-Acid-Transporting Atpase, EC 3.6.3.22
   L-Proline [extracellular] + H2O [extracellular] + ATP [cytosol] -> ADP [cytosol] + Phosphate [cytosol] + H+ [cytosol] + L-Proline [cytosol]

12. -
   L-Glutamate [extracellular] + L-Proline [extracellular] <-> L-Glutamate [cytosol] + L-Proline [cytosol]

13. Cotransport of L-leucine and H+
   2 L-Leucine [extracellular] + 2 H+ [extracellular] <-> 2 H+ [cytosol] + 2 L-Leucine [cytosol]

14. cobalt (Co+2) transport out via proton antiport (periplasm)
   H+ [extracellular] + Co2+ [extracellular] <-> H+ [cytosol] + Co2+ [cytosol]

15. Potassium uptake, EC 1.A.1.-.-
   K+ [extracellular] <-> K+ [cytosol]

16. Abc-Type Manganese Permease Complex, EC 3.6.3.35, 3.A.1.15.-, 7.2.2.c
   Mn2+ [extracellular] + H2O [extracellular] + ATP [cytosol] <-> Mn2+ [cytosol] + ADP [cytosol] + Phosphate [cytosol] + H+ [cytosol]

17. L-tyrosine transport via diffusion (extracellular to periplasm)
   L-Tyrosine [extracellular] <-> L-Tyrosine [cytosol]

18. nitrite Reductase (Ubiquinole-8, periplasm)
   3 Ubiquinol-8 [extracellular] + H+ [extracellular] + Nitrite [extracellular] -> 2 H2O [cytosol] + NH3 [cytosol] + 3 Ubiquinone-8 [cytosol]

19. Cotransport of L-methionine and H+
   2 L-Methionine [extracellular] + 2 H+ [extracellular] <-> 2 L-Methionine [cytosol] + 2 H+ [cytosol]

20. Light_rxn_2
   3 ADP [cytosol] + 3 Phosphate [extracellular] + 14 H+ [extracellular] <-> 3 H2O [cytosol] + 3 ATP [cytosol] + 11 H+ [cytosol]

21. Trithionate Reductase
   Trithionate [extracellular] + Ubiquinol-8 [extracellular] <-> Sulfite [cytosol] + H2S2O3 [cytosol] + Ubiquinone-8 [cytosol]

22. Light_rxn_1
   2 NADPH [cytosol] + O2 [cytosol] + 14 H+ [cytosol] -> 2 H2O [extracellular] + 2 NADP [cytosol] + 12 H+ [extracellular]

23. Nicotinamide Transport
   Nicotinamide [extracellular] <-> Nicotinamide [cytosol]

24. Trans-Rxnbwi-115362.Ce.Maizeexp.Val_Val
   L-Valine [extracellular] <-> L-Valine [cytosol]

25. tryptophan uptake
   L-Tryptophan [extracellular] <-> L-Tryptophan [cytosol]

26. Cotransport of L-histidine and H+
   2 H+ [extracellular] + 2 L-Histidine [extracellular] <-> 2 L-Histidine [cytosol] + 2 H+ [cytosol]

27. Mg2+-Importing Atpase, EC 3.6.3.2, 7.2.2.m
   H2O [extracellular] + ATP [cytosol] + Mg [extracellular] -> ADP [cytosol] + Phosphate [cytosol] + H+ [cytosol] + Mg [cytosol]

28. Riboflavin Transport In Via Proton Symport
   H+ [extracellular] + Riboflavin [extracellular] <-> H+ [cytosol] + Riboflavin [cytosol]

29. Cotransport of L-glycine and H+
   2 Glycine [extracellular] + 2 H+ [extracellular] <-> 2 Glycine [cytosol] + 2 H+ [cytosol]

30. Trans-Rxnbwi-115637.Ce.Maizeexp.Thr_Thr
   H+ [extracellular] + L-Threonine [extracellular] <-> H+ [cytosol] + L-Threonine [cytosol]

31. Trans-Rxnbwi-115637.Ce.Maizeexp.Asn_Asn
   H+ [extracellular] + L-Asparagine [extracellular] <-> H+ [cytosol] + L-Asparagine [cytosol]

32. Cotransport of L-alanine and H+
   2 L-Alanine [extracellular] + 2 H+ [extracellular] <-> 2 L-Alanine [cytosol] + 2 H+ [cytosol]

33. Aspartate:Na+ symporter
   L-Aspartate [extracellular] + Na+ [extracellular] <-> L-Aspartate [cytosol] + Na+ [cytosol]

34. sodium independent glutamine/arginine exchange
   L-Arginine [extracellular] + L-Glutamine [extracellular] <-> L-Arginine [cytosol] + L-Glutamine [cytosol]

35. L-lysine transport via diffusion (extracellular to periplasm)
   L-Lysine [extracellular] <-> L-Lysine [cytosol]

36. Trans-Rxnbwi-115637.Ce.Maizeexp.Ile_Ile
   H+ [extracellular] + L-Isoleucine [extracellular] <-> H+ [cytosol] + L-Isoleucine [cytosol]

37. Cotransport of L-cysteine and H+
   2 H+ [extracellular] + 2 L-Cysteine [extracellular] <-> 2 H+ [cytosol] + 2 L-Cysteine [cytosol]

38. Cotransport of L-serine and H+
   2 L-Serine [extracellular] + 2 H+ [extracellular] <-> 2 L-Serine [cytosol] + 2 H+ [cytosol]